One subsystem of model_pulcherrima_curado_C4a_todas (saranicolesousa/S4WC), a genome-scale metabolic model of an organism or community that the file does not name: 9 reactions and 14 genes.
The model file names no subsystems; reactions are grouped by the subsystem or pathway that their identifiers have in BiGG, VMH, KEGG or MetaCyc, so a group may be only a fragment of its pathway.

- dihydroxyacetone + H+ + NADPH(4-) → glycerol + NADP(3-) in the cytosol. glycerol:NADP+ 2-oxidoreductase (glycerone-forming) (1.1.1.156), encoded by QBM90075.1 or QBM90074.1 or QBM88958.1.
- ATP(4-) + glycerol → ADP(3-) + sn-glycerol 3-phosphate(2-) + H+ in the cytosol. ATP:glycerol 3-phosphotransferase (2.7.1.30), encoded by QBM88691.1.
- acyl-CoA + sn-glycerol 3-phosphate(2-) + 2 H+ → 1-acyl-sn-glycerol 3-phosphate + coenzyme A(4-) in the cytosol. acyl-CoA:sn-glycerol-3-phosphate 1-O-acyltransferase (2.3.1.15), encoded by QBM87649.1 or QBM86190.1.
- 1-acyl-sn-glycerol 3-phosphate + acyl-CoA → coenzyme A(4-) + 2 H+ + phosphatidate in the cytosol. acyl-CoA:1-acyl-sn-glycerol-3-phosphate 2-O-acyltransferase (2.3.1.51), encoded by QBM89033.1.
- D-glyceraldehyde + H+ + NADPH(4-) → glycerol + NADP(3-) in the cytosol. glycerol:NADP+ oxidoreductase (1.1.1.2|1.1.1.21|1.1.1.72|1.1.1.372), encoded by QBM88207.1 or QBM85731.1 or QBM86305.1.
- D-glyceraldehyde + H2O + NAD(1-) → D-glycerate + 2 H+ + NADH(2-) in the cytosol. D-Glyceraldehyde:NAD+ oxidoreductase (1.2.1.3), encoded by QBM88029.1.
- acyl-CoA + 2-monoglyceride + 2 H+ → 1,2-diacyl-sn-glycerol + coenzyme A(4-) in the cytosol. acyl-CoA:2-acylglycerol O-acyltransferase (2.3.1.22), encoded by QBM87349.1.
- ATP(4-) + dihydroxyacetone → ADP(3-) + glycerone phosphate + H+ in the cytosol. ATP:glycerone phosphotransferase (2.7.1.29), encoded by QBM86635.1.
- 1-acylglycerol + H2O → fatty acid + glycerol in the cytosol. 1-acylglycerol acylhydrolase (3.1.1.23), encoded by QBM86860.1.

Subsystem: Glycerolipid metabolism